Lysine biosynthesis in Apilactobacillus kunkeei
Subsystem of Lactobacillus kunkeei strain LAce (Tjmoutinho/Lactobacillus), a genome-scale metabolic model of Apilactobacillus kunkeei. It holds 7 reactions and 4 genes.
The model file names no subsystems; reactions are grouped by the subsystem or pathway that their identifiers have in BiGG, VMH, KEGG or MetaCyc, so a group may be only a fragment of its pathway.

1. N6-Acetyl-LL-2,6-diaminoheptanedioate amidohydrolase (rxn01972_c), EC 3.5.1.47
   H2O + N-acetyl-LL-2,6-diaminopimelate <-> Acetate + LL-2,6-Diaminopimelate  (cytosol)
   Genes: 148814_._20_._peg_._1091

2. LL-2,6-Diaminoheptanedioate 2-epimerase (rxn01974_c), EC 5.1.1.7
   LL-2,6-Diaminopimelate <-> meso-2,6-Diaminopimelate  (cytosol)
   Genes: 148814_._20_._peg_._1095

3. meso-2,6-diaminoheptanedioate carboxy-lyase (L-lysine-forming) (rxn00313_c), EC 4.1.1.20
   H+ + meso-2,6-Diaminopimelate <-> CO2 + L-Lysine  (cytosol)
   Genes: 148814_._20_._peg_._1093

4. UDP-N-acetylmuramoyl-L-alanyl-D-glutamate:(L)-meso-2,6-diaminoheptanedioate gamma-ligase (ADP-forming) (rxn02011_c), EC 6.3.2.13
   ATP + meso-2,6-Diaminopimelate + UDP-N-acetylmuramoyl-L-alanyl-D-glutamate -> ADP + Phosphate + H+ + UDP-N-acetylmuramoyl-L-alanyl-D-gamma-glutamyl-meso-2-6-diaminopimelate  (cytosol)

5. UDP-N-acetylmuramoyl-L-alanyl-D-glutamyl-meso-2,6-diaminoheptanedioate:D-alanyl-D-alanine ligase(ADP-forming) (rxn03164_c), EC 6.3.2.10, 6.3.2.15
   ATP + Ala-Ala + UDP-N-acetylmuramoyl-L-alanyl-D-gamma-glutamyl-meso-2-6-diaminopimelate -> ADP + Phosphate + H+ + UDP-N-acetylmuramoyl-L-alanyl-D-glutamyl-6-carboxy-L-lysyl-D-alanyl- D-alanine  (cytosol)

6. rxn03012 (rxn03012_c), EC 3.5.99.-
   L-2-Amino-6-oxopimelate -> H2O + H+ + tetrahydrodipicolinate  (cytosol)

7. Acetyl-CoA:L-2,3,4,5-tetrahydrodipicolinate N2-acetyltransferase (rxn03030_c), EC 2.3.1.89
   H2O + Acetyl-CoA + tetrahydrodipicolinate <-> CoA + L-2-Acetamido-6-oxopimelate  (cytosol)
   Genes: 148814_._20_._peg_._1092

Genes: 148814_._20_._peg_._1092, 148814_._20_._peg_._1095, 148814_._20_._peg_._1091, 148814_._20_._peg_._1093